One subsystem of Stanieria-Cyanosphaera (paromita98/RECONSTRUCTION-OF-GENOME-SCALE-METABOLIC-MODEL), a genome-scale metabolic model of Stanieria cyanosphaera: 4 reactions and 1 gene.

1. 3-aminopropanal:NAD+ oxidoreductase, EC 1.2.1.3, 1.1.1.70
   2 H+ + NADH + beta-Alanine <=> H2O + NAD + 3-Aminopropanal  (cytosol)
   Genes: NC_019748_1_2866264_2867790
   KEGG R00904; MetaNetX MNXR95748

2. Putrescine:oxygen oxidoreductase (deaminating), EC 1.4.3.22
   H2O + O2 + Putrescine => H2O2 + NH3 + 4-Aminobutanal  (cytosol)
   KEGG R01151; MetaNetX MNXR103334

3. 4-aminobutanal:NAD+ 1-oxidoreductase, EC 1.2.1.3, 1.1.1.70
   H2O + NAD + 4-Aminobutanal => 2 H+ + NADH + GABA  (cytosol)
   Genes: NC_019748_1_2866264_2867790
   KEGG R02549; MetaNetX MNXR95191

4. 1-pyrroline dehydrogenase, EC 1.2.1.19, 1.5.1.35
   2 H2O + NAD + 1-Pyrroline => 2 H+ + NADH + GABA  (cytosol)
   MetaNetX MNXR114986

Subsystem: putrescine degradation IV